AGORA2 Helicobacter pylori HLJHP253: Vitamin A metabolism
Organism: Helicobacter pylori HLJHP253
4 reactions and 4 genes.
Reactions are grouped by the subsystem they have in other AGORA2 strains.

reaction | equation | compartment | EC | gene rule | PMID
Retinol Dehydrogenase (All-Trans) | NAD+ + All-trans-Retinol ⇌ H+ + NADH + All-trans-Retinal | cytoplasm | 1.1.1.1, 1.1.1.105 | B444_RS0107685 | -
Retinol Isomerase (11-Cis) | All-trans-Retinol ⇌ 11-cis-retinol | cytoplasm | 5.2.1.7 | WP_015645471.1 | -
Long-Chain-Alcohol O-Fatty-Acyltransferase | Palmitoyl-CoA (n-C16:0CoA) + 11-cis-retinol ⇌ 11-Cis-Retinyl-Palmitate + CoA | cytoplasm | 2.3.1.75, 2.3.1.76, 2.3.1.135 | B444_RS0101185 or WP_025447785.1 | -
Acyl-CoA:retinol O-acyltransferase | Acyl coenzyme A + All-trans-Retinol ⇌ Retinyl Ester + CoA + H+ | cytoplasm | - | WP_025447785.1 or B444_RS0101185 | -

Genes: B444_RS0101185, WP_025447785.1, B444_RS0107685, WP_015645471.1